AGORA2 Escherichia coli DEC7B: Glycolysis/gluconeogenesis
Organism: Escherichia coli DEC7B
38 reactions and 67 genes.

- H2O + Salicin 6-phosphate -> 2-(Hydroxymethyl)phenol + D-Glucose 6-phosphate in the cytosol. 6-phospho-beta-glucosidase (EC 3.2.1.86), encoded by WP_000110320.1 or ECDEC7B_RS05380 or WP_001338826.1 or ECDEC7B_RS09440 or WP_000643210.1 or WP_000078757.1. MetaNetX MNXR68225.
- D-Glucose 6-phosphate <-> beta-D-glucose 6-phosphate in the cytosol. alpha-D-Glucose 6-phosphate ketol-isomerase (EC 5.3.1.9), encoded by WP_000789986.1 or ECDEC7B_RS03785. MetaNetX MNXR69084.
- beta-D-glucose 6-phosphate <-> D-Fructose 6-phosphate in the cytosol. beta-D-Glucose 6-phosphate ketol-isomerase (EC 5.3.1.9), encoded by ECDEC7B_RS03785 or WP_000789986.1. MetaNetX MNXR82946.
- ATP + D-Fructose 6-phosphate -> ADP + D-Fructose 1,6-bisphosphate + H+ in the cytosol. Phosphofructokinase (EC 2.7.1.11), encoded by 868166.3.1858_23.peg or 868166.3.4142_22.peg. MetaNetX MNXR102507.
- D-Fructose 1,6-bisphosphate <-> Dihydroxyacetone phosphate + Glyceraldehyde 3-phosphate in the cytosol. Fructose-Bisphosphate Aldolase (EC 4.1.2.13), encoded by 868166.3.2306_4.peg or 868166.3.3101_5.peg. Rhea 14732; KEGG R01068; MetaNetX MNXR99459.
- Dihydroxyacetone phosphate <-> Glyceraldehyde 3-phosphate in the cytosol. Triose-Phosphate Isomerase (EC 5.3.1.1), encoded by 868166.3.4146_45.peg. KEGG R01015; MetaNetX MNXR104918.
- Glyceraldehyde 3-phosphate + NAD+ + phosphate <-> 3-Phospho-D-glyceroyl phosphate + H+ + NADH in the cytosol. Glyceraldehyde-3-Phosphate Dehydrogenase (EC 1.2.1.12, 1.2.1.59), encoded by 868166.3.1503_11.peg or 868166.3.1916_11.peg or 868166.3.1917_11.peg. Rhea 10303; KEGG R01061; MetaNetX MNXR100040.
- 3-Phospho-D-glyceroyl phosphate + H2O -> 3-Phospho-D-glycerate + H+ + phosphate in the cytosol. Acylphosphatase (EC 3.6.1.7), encoded by ECDEC7B_RS18535. KEGG R01515; MetaNetX MNXR95410.
- 3-Phospho-D-glycerate + ATP <-> 3-Phospho-D-glyceroyl phosphate + ADP in the cytosol. Phosphoglycerate Kinase (EC 2.7.2.3), encoded by 868166.3.3102_30.peg. Rhea 14804; KEGG R01512; MetaNetX MNXR102538.
- 3-Phospho-D-glyceroyl phosphate <-> 2,3-bisphosphonato-D-glycerate(5-) + H+ in the cytosol. Diphosphoglyceromutase (EC 5.4.2.4), encoded by ECDEC7B_RS13430 or ECDEC7B_RS13360. MetaNetX MNXR97765.
- D-Glycerate 2-phosphate <-> 3-Phospho-D-glycerate in the cytosol. Phosphoglycerate Mutase (EC 5.4.2.1, 5.4.2.11, 5.4.2.12), encoded by 868166.3.3833_34.peg or 868166.3.4641_33.peg or 868166.3.792_33.peg. Rhea 15904; KEGG R01518; MetaNetX MNXR102547.
- D-Fructose 1,6-bisphosphate + H2O -> D-Fructose 6-phosphate + phosphate in the cytosol. Fructose-Bisphosphatase (EC 3.1.3.11), encoded by 868166.3.3106_10.peg or 868166.3.4152_10.peg or 868166.3.4480_8.peg. MetaNetX MNXR99465.
- D-Glucose 6-phosphate <-> D-Fructose 6-phosphate in the cytosol. Glucose-6-Phosphate Isomerase (EC 5.3.1.9), encoded by 868166.3.4254_27.peg. MetaNetX MNXR102535.
- beta D-Glucose 1-phosphate <-> beta-D-glucose 6-phosphate in the cytosol. phosphoglucomutase (EC 5.4.2.2), encoded by (ECDEC7B_RS16980 or WP_000775794.1) or (ECDEC7B_RS16980 or WP_000775794.1). MetaNetX MNXR6562.
- D-Glucose 1-phosphate <-> D-Glucose 6-phosphate in the cytosol. Phosphoglucomutase (EC 5.4.2.2, 5.4.2.5, 5.4.2.8), encoded by (WP_001297249.1 or ECDEC7B_RS20190) or (ECDEC7B_RS16980 or WP_000775794.1). KEGG R08639; MetaNetX MNXR102548.
- H2O + Salicin 6-phosphate -> 2-(Hydroxymethyl)phenol + beta-D-glucose 6-phosphate in the cytosol. Salicin 6 phosphate glucohydrolase (EC 3.2.1.86), encoded by ECDEC7B_RS10355 or (WP_000110320.1 or ECDEC7B_RS05380 or WP_001338826.1 or ECDEC7B_RS09440 or WP_000078757.1 or WP_000643210.1) or (ECDEC7B_RS05380 or WP_000110320.1 or WP_001338826.1 or ECDEC7B_RS09440 or WP_000643210.1 or WP_000078757.1). MetaNetX MNXR54928.
- Arbutin 6-phosphate + H2O -> D-Glucose 6-phosphate + Hydroquinone in the cytosol. Arbutin 6-phosphate glucohydrolase (EC 3.2.1.86), encoded by WP_000078757.1 or WP_000643210.1 or ECDEC7B_RS09440 or WP_001338826.1 or WP_000110320.1 or ECDEC7B_RS05380. MetaNetX MNXR80352.
- Arbutin 6-phosphate + H2O -> beta-D-glucose 6-phosphate + Hydroquinone in the cytosol. Arbutin 6-phosphate glucohydrolase (EC 3.2.1.86), encoded by ECDEC7B_RS10355 or (WP_000110320.1 or ECDEC7B_RS05380 or WP_001338826.1 or ECDEC7B_RS09440 or WP_000643210.1 or WP_000078757.1) or (ECDEC7B_RS05380 or WP_000110320.1 or WP_001338826.1 or ECDEC7B_RS09440 or WP_000078757.1 or WP_000643210.1). MetaNetX MNXR79708.
- alpha-D-Hexose 1-phosphate <-> alpha-D-Hexose 6-phosphate in the cytosol. alpha-D-Hexose 1-phosphate 1,6-phosphomutase, encoded by ECDEC7B_RS16980 or WP_000775794.1.
- Ethanol + NAD+ <-> Acetaldehyde + H+ + NADH in the cytosol. alcohol dehydrogenase (ethanol) (EC 1.1.1.1, 1.1.1.71), encoded by (WP_000741518.1 or ECDEC7B_RS17370 or ECDEC7B_RS16380 or ECDEC7B_RS02600 or WP_001058802.1 or ECDEC7B_RS06015 or ECDEC7B_RS21795) or (ECDEC7B_RS21795 or ECDEC7B_RS06015 or WP_001058802.1 or ECDEC7B_RS02600 or ECDEC7B_RS17370 or ECDEC7B_RS16380 or WP_000741518.1). Rhea 25293; KEGG R00754; MetaNetX MNXR95725.
- Acetaldehyde + H2O + NAD+ -> Acetate + 2 H+ + NADH in the cytosol. Aldehyde Dehydrogenase (Acetaldehyde, NAD) (EC 1.2.1.3, 1.2.1.5), encoded by WP_001075720.1 or WP_000183980.1 or WP_001065572.1. Rhea 25297; KEGG R00710; MetaNetX MNXR95749.
- Acetate + ATP + CoA -> Acetyl-CoA + AMP + Diphosphate in the cytosol. Acetyl Coenzyme A Synthetase (EC 6.2.1.1), encoded by ECDEC7B_RS03565 or WP_000078194.1. Rhea 23179; KEGG R00235; MetaNetX MNXR95413.
- S-Acetyldihydrolipoamide + CoA <-> Acetyl-CoA + dihydrolipoamide in the cytosol. pyruvate dehydrogenase (dihydrolipoamide) reversible (EC 2.3.1.12), encoded by ECDEC7B_RS23080. MetaNetX MNXR55828.
- dihydrolipoamide + NAD+ -> H+ + lipoamide + NADH in the cytosol. pyruvate dehydrogenase (dihydrolipoamide dehydrogenase) (EC 1.8.1.4), encoded by ECDEC7B_RS23075 or ECDEC7B_RS23075 or ECDEC7B_RS21895. MetaNetX MNXR55548.
- D-Glyceraldehyde + H2O + NAD+ -> D-glycerate + 2 H+ + NADH in the cytosol. aldehyde dehydrogenase D glyceraldehyde NAD, encoded by WP_001075720.1 or WP_000183980.1 or WP_001065572.1.
- 6-Phospho-beta-D-glucosyl-(1,4)-D-glucose + H2O -> D-Glucose 6-phosphate + D-glucose in the cytosol. 6-phospho-beta-glucosidase (EC 3.2.1.86), encoded by (WP_000643210.1 or WP_000078757.1 or ECDEC7B_RS09440 or WP_001338826.1 or WP_000110320.1 or ECDEC7B_RS05380) or (ECDEC7B_RS05380 or WP_000110320.1 or WP_001338826.1 or ECDEC7B_RS09440 or WP_000643210.1 or WP_000078757.1). MetaNetX MNXR93692.
- beta D-glucose <-> D-glucose in the cytosol. aldose 1-epimerase (glucose), reversible (EC 5.1.3.3), encoded by (WP_001167549.1 or ECDEC7B_RS19870) or ECDEC7B_RS19855. MetaNetX MNXR93728.
- ATP + D-glucose -> ADP + D-Glucose 6-phosphate + H+ in the cytosol. Hexokinase (D-Glucose:ATP) (EC 2.7.1.1, 2.7.1.2), encoded by WP_000170346.1 or ECDEC7B_RS11770. Rhea 17828; KEGG R00299; MetaNetX MNXR100612.
- D-Glycerate 2-phosphate <-> H2O + Phosphoenolpyruvate in the cytosol. Enolase (EC 4.2.1.11), encoded by 868166.3.2940_3.peg. Rhea 10167; KEGG R00658; MetaNetX MNXR97932.
- ADP + H+ + Phosphoenolpyruvate -> ATP + Pyruvate in the cytosol. Pyruvate Kinase (EC 2.7.1.40), encoded by 868166.3.1809_36.peg or 868166.3.1998_36.peg. Rhea 18160; KEGG R00200; MetaNetX MNXR103371.
- L-lactate + NAD+ <-> H+ + NADH + Pyruvate in the cytosol. L-Lactate Dehydrogenase (EC 1.1.1.27), encoded by ECDEC7B_RS05935 or ECDEC7B_RS05935. Rhea 23447; KEGG R00703; MetaNetX MNXR101040.
- ATP + H2O + Pyruvate -> AMP + 2 H+ + Phosphoenolpyruvate + phosphate in the cytosol. phosphoenolpyruvate synthase (EC 2.7.9.2), encoded by WP_000069375.1 or ECDEC7B_RS15190. MetaNetX MNXR4414.
- ATP + D-Fructose 1-phosphate -> ADP + D-Fructose 1,6-bisphosphate + H+ in the cytosol. fructose-1-phosphate kinase (EC 2.7.1.56), encoded by ((WP_000091263.1 or ECDEC7B_RS12760) and unknown gene) or (ECDEC7B_RS19865 or WP_000053415.1). MetaNetX MNXR2301.
- D-Glucose 1-phosphate + H2O -> D-glucose + phosphate in the cytosol. Glucose-1-phosphatase, irreversible, encoded by ECDEC7B_RS18375.
- ATP + D-Glucose 1-phosphate + H+ -> ADP alpha-D-glucoside(2-) + Diphosphate in the cytosol. glucose-1-phosphate adenylyltransferase (EC 2.7.7.27), encoded by unknown gene and (WP_000253975.1 or ECDEC7B_RS06800). MetaNetX MNXR33815.
- ATP + beta D-glucose -> ADP + beta-D-glucose 6-phosphate + H+ in the cytosol. ATPD-glucose 6-phosphotransferase (EC 2.7.1.1), encoded by ECDEC7B_RS11770 or WP_000170346.1. MetaNetX MNXR5673.
- 3-Phospho-D-erythronate <-> H2O + Phosphoenol-4-deoxy-3-tetrulosonate in the cytosol. 3-Phospho-D-erythronate hydro-lyase, encoded by WP_001255602.1 or ECDEC7B_RS12295.
- ATP + D-Tagatose 6-phosphate -> ADP + H+ + D-Tagatose 1,6-biphosphate in the cytosol. Phosphofructokinase (EC 2.7.1.11), encoded by ((ECDEC7B_RS12760 or WP_000091263.1) and unknown gene) or (ECDEC7B_RS19865 or WP_000053415.1). MetaNetX MNXR4173.